AGORA2 Escherichia coli EC4422: Others
Organism: Escherichia coli EC4422
6 reactions and 8 genes.

- L-Carnitinyl-CoA <-> crotonobetainyl-CoA + Water in the cytosol. Carnityl-CoA dehydratse (EC 4.2.1.149), encoded by ECEC4422_RS23275 or WP_001303785.1.
- 2,3-Dihydroxybenzoate + ATP + proton -> (2,3-Dihydroxybenzoyl)adenylate + Diphosphate in the cytosol. 2,3-dihydroxybenzoate adenylate synthase (EC 2.7.7.58), encoded by ECEC4422_RS20460.
- L-Arginyl-Protein + Water + proton <-> Ammonium + Protein L-citrulline in the cytosol. Protein arginine iminohydrolase, encoded by ECEC4422_RS20775.
- Nicotinamide adenine dinucleotide phosphate + Protein dithiol <-> proton + Nicotinamide adenine dinucleotide phosphate - reduced + Protein disulfide in the cytosol. NADPH protein-disulfide oxidoreductase, encoded by ECEC4422_RS00675.
- ATP + Dephospho-CoA + proton <-> Adenine + 2-(5-triphosphoribosyl)-3-dephospho-CoA in the cytosol. triphosphoribosyl-dephospho-CoA synthase, encoded by WP_001295473.1 or ECEC4422_RS08780.
- Water + Peptide-L-methionine + Oxidized thioredoxin <-> Peptide-L-methionine (R)-S-oxide + Reduced thioredoxin in the cytosol. Peptide-methionine thioredoxin-disulfide S-oxidoreductase, encoded by ECEC4422_RS12710.